# Triacylglycerol Degradation TG(22:1(13Z)/18:1(11Z)/18:3(6Z,9Z,12Z)) (SMP0014094, PW014958)

Organism: Arabidopsis thaliana
Category: Metabolite Pathway / Metabolic

## Steps
1. Water + TG(22:1(13Z)/18:1(11Z)/18:3(6Z,9Z,12Z)) => DG(22:1(13Z)/18:1(11Z)/0:0) + Gamma-Linolenic acid + Hydrogen Ion; catalysed by triacylglycerol lipase (SDP1); EC 3.1.1.3
2. DG(22:1(13Z)/18:1(11Z)/0:0) + Water => Hydrogen Ion + MG(0:0/18:1(11Z)/0:0) + Erucic acid; catalysed by diglyceride lipase (?); EC 3.1.1.34/3.1.1.79
3. MG(0:0/18:1(11Z)/0:0) => MG(18:1(11Z)/0:0/0:0); spontaneous
4. Water + MG(18:1(11Z)/0:0/0:0) => Glycerol + Hydrogen Ion + cis-Vaccenic acid; catalysed by acylhydrolase (DSEL); EC 3.1.1.23
5. Glycerol + Adenosine triphosphate <=> Adenosine diphosphate + Hydrogen Ion + Glycerol 3-phosphate; catalysed by glycerol kinase (NHO1); EC 2.7.1.30
6. Transport: Glycerol 3-phosphate [Cytosol] => Glycerol 3-phosphate [Mitochondrial Inner Membrane]; transporter: glycerol 3-phosphate transporter (?)
7. Glycerol 3-phosphate + an electron-transfer quinone => Glycerone phosphate + electron-transfer quinol; catalysed by glycerol-3-phosphate dehydrogenase (SDP6); EC 1.1.5.3

## Linked pathways
diacylglycerol and triacylglycerol biosynthesis via TG(22:1(13Z)/18:1(11Z)/18:3(6Z,9Z,12Z))

## Proteins
glycerol kinase (NHO1, Q9M8L4); acylhydrolase (DSEL, O49523); glycerol 3-phosphate transporter (?, Z0Z000); glycerol-3-phosphate dehydrogenase (SDP6, Q9SS48); diglyceride lipase (?, Z0Z000); triacylglycerol lipase (SDP1, Q9LZA6)

## Metabolites
Adenosine diphosphate; Adenosine triphosphate; DG(22:1(13Z)/18:1(11Z)/0:0); Erucic acid; Gamma-Linolenic acid; Glycerol; Glycerol 3-phosphate; Glycerone phosphate; Hydrogen Ion; MG(0:0/18:1(11Z)/0:0); MG(18:1(11Z)/0:0/0:0); TG(22:1(13Z)/18:1(11Z)/18:3(6Z,9Z,12Z)); Water; an electron-transfer quinone; cis-Vaccenic acid; electron-transfer quinol

## Description
In higher plants, the primary seed storage reserve is triacylglycerol rather than carbohydrates. Thus, triacylglycerol degradation is an important pathway from which plants obtain energy for growth. First, triacylglycerol lipase, an enzyme localized to the oil body (storage vacuole) membrane, catalyzes the conversion of a triglyceride into a 1,2-diglyceride. Second, the predicted enzyme diglyceride lipase (coloured orange in the image) is theorized to catalyze the conversion of a 1,2-diglyceride iinto a 2-acylglycerol. Third, a 2-acylglycerol is spontaneously converted into a 1-monoglyceride. Fourth, acylhydrolase catalyzes the conversion of a 1-monoglyceride into glycerol. Fifth, glycerol kinase catalyzes the conversion of glycerol into glycerol 3-phosphate. Sixth, glycerol-3-phosphate dehydrogenase (coloured dark green in the image), localized to the mitochondrial inner membrane, catalyzes the conversion of glycerol 3-phosphate into glycerone phosphate.

## References
PMID 22303259, PMID 21477884, PMID 14756771, PMID 12586344, PMID 11130712, PMID 27862469, PMID 11130713